One subsystem of Gut microbiome atlas model msp_0904, a genome-scale metabolic model of Ruminococcaceae bacterium UBA5891 (metagenomic species pangenome msp_0904): 4 reactions.
The model file names no subsystems; reactions are grouped by the subsystem or pathway that their identifiers have in BiGG, VMH, KEGG or MetaCyc, so a group may be only a fragment of its pathway.

1. ATP:D-glucose 6-phosphotransferase, EC 2.7.1.1, 2.7.1.2
   ATP + D-Glucose → ADP + D-glucose-6-phosphate  (cytosol)

2. myo-Inositol:NAD+ 2-oxidoreductase, EC 1.1.1.18
   NADH + H+ + 2-Inosose → NAD + L-Inositol  (cytosol)

3. 1D-myo-Inositol 3-phosphate phosphahydrolase, EC 3.1.3.25
   H2O + Inositol 3-phosphate → Phosphate + H+ + L-Inositol  (cytosol)

4. dTDPglucose 4,6-hydro-lyase, EC 4.2.1.46
   dTDPglucose → H2O + dTDP-4-oxo-6-deoxy-D-glucose  (cytosol)

Subsystem: Streptomycin biosynthesis